Fatty acid activation in an organism or community that the file does not name
Subsystem of model_carveme (pg42876/Project_DraftModels), a genome-scale metabolic model of an organism or community that the file does not name. It holds 3 reactions and 1 gene.
The model file names no subsystems; reactions are grouped by the subsystem or pathway that their identifiers have in BiGG, VMH, KEGG or MetaCyc, so a group may be only a fragment of its pathway.

1. Fatty acid  CoA ligase  hexadecanoate, EC 6.2.1.3
   ATP + CoA + Hexadecanoate (n-C16:0) => AMP + Palmitoyl-CoA (n-C16:0CoA) + Diphosphate  (cytosol)
   Genes: tr_K2R0K3_K2R0K3_METFP

2. Fatty acid  CoA ligase  hexadecenoate
   ATP + CoA + Hexadecenoate (n-C16:1) => AMP + Hexadecenoyl-CoA (n-C16:1CoA) + Diphosphate  (cytosol)
   Genes: tr_K2R0K3_K2R0K3_METFP

3. Fatty acid  CoA ligase  octadecenoate
   ATP + CoA + Octadecenoate (n-C18:1) => AMP + Octadecenoyl-CoA (n-C18:1CoA) + Diphosphate  (cytosol)
   Genes: tr_K2R0K3_K2R0K3_METFP